Biosynthesis of secondary metabolites - Bacillus cereus AH820 (part 2 of 3)
KEGG pathway bcu01110
Organism: Bacillus cereus AH820 (Prokaryotes > Bacteria > Bacilli > Bacillus)
Genes are placed on KEGG's reference pathway by orthology. The organism may not use every step.

dTDP-L-Rha biosynthesis, Glc-1P => dTDP-L-Rha (module M00793, complete in this genome):
4. dTDP-4-dehydro-beta-L-rhamnose <=> dTDP-L-rhamnose. dTDP-L-rhamnose + NADP+ <=> dTDP-4-dehydro-beta-L-rhamnose + NADPH + H+ (R02777, EC 1.1.1.133). Catalysed by dTDP-4-dehydrorhamnose reductase: rfbD (BCAH820_1299).

C10-C20 isoprenoid biosynthesis, bacteria (module M00364, complete in this genome):
1. Dimethylallyl diphosphate + Isopentenyl diphosphate <=> Geranyl diphosphate. Dimethylallyl diphosphate + Isopentenyl diphosphate <=> Diphosphate + Geranyl diphosphate (R01658, EC 2.5.1.1). Catalysed by geranylgeranyl diphosphate synthase, type II: ispA (BCAH820_4198).
2. Geranyl diphosphate + Isopentenyl diphosphate <=> trans,trans-Farnesyl diphosphate. Geranyl diphosphate + Isopentenyl diphosphate <=> Diphosphate + trans,trans-Farnesyl diphosphate (R02003, EC 2.5.1.10). Catalysed by geranylgeranyl diphosphate synthase, type II: ispA.
3. trans,trans-Farnesyl diphosphate + Isopentenyl diphosphate <=> Geranylgeranyl diphosphate. trans,trans-Farnesyl diphosphate + Isopentenyl diphosphate <=> Diphosphate + Geranylgeranyl diphosphate (R02061, EC 2.5.1.29). Catalysed by geranylgeranyl diphosphate synthase, type II: ispA.

Kanosamine biosynthesis, glucose-6P => kanosamine (module M00877, complete in this genome):
1. D-Glucose 6-phosphate <=> 3-Dehydro-D-glucose 6-phosphate. D-Glucose 6-phosphate + NAD+ <=> 3-Dehydro-D-glucose 6-phosphate + NADH + H+ (R10519, EC 1.1.1.361). Catalysed by glucose-6-phosphate 3-dehydrogenase: BCAH820_3271.
2. 3-Dehydro-D-glucose 6-phosphate <=> Kanosamine 6-phosphate. Kanosamine 6-phosphate + 2-Oxoglutarate <=> 3-Dehydro-D-glucose 6-phosphate + L-Glutamate (R10698, EC 2.6.1.104). Catalysed by 3-dehydro-glucose-6-phosphate---glutamate transaminase: BCAH820_3273.
3. Kanosamine 6-phosphate <=> Kanosamine. Kanosamine 6-phosphate + H2O <=> Kanosamine + Orthophosphate (R10547, EC 3.1.3.92). Catalysed by kanosamine-6-phosphate phosphatase: BCAH820_3272.

Cysteine biosynthesis, serine => cysteine (module M00021, complete in this genome):
1. L-Serine <=> O-Acetyl-L-serine. L-Serine + Acetyl-CoA <=> O-Acetyl-L-serine + CoA (R00586, EC 2.3.1.30). Catalysed by serine O-acetyltransferase: cysE (BCAH820_0099).
2. O-Acetyl-L-serine + Hydrogen sulfide <=> L-Cysteine. O-Acetyl-L-serine + Hydrogen sulfide <=> L-Cysteine + Acetate (R00897, EC 2.5.1.47). Catalysed by cysteine synthase: cysK1 (BCAH820_0076), cysK2 (BCAH820_1875).

Heme biosynthesis, plants and bacteria, glutamate => heme (module M00121, partly present):
1. L-Glutamate <=> L-Glutamyl-tRNA(Glu). Reaction R05578. No gene is listed for this step.
2. L-Glutamyl-tRNA(Glu) <=> (S)-4-Amino-5-oxopentanoate. Reaction R04109 (hemA), as in step 1 of module M00846.
3. (S)-4-Amino-5-oxopentanoate <=> 5-Aminolevulinate. Reaction R02272 (hemL1, hemL2), as in step 2 of module M00846.
4. 5-Aminolevulinate <=> Porphobilinogen. Reaction R00036 (hemB), as in step 3 of module M00846.
5. Porphobilinogen <=> Hydroxymethylbilane. Reaction R00084 (hemC), as in step 4 of module M00846.
6. Hydroxymethylbilane <=> Uroporphyrinogen III. Reaction R03165 (hemD, BCAH820_2175), as in step 5 of module M00846.
7. Uroporphyrinogen III <=> Coproporphyrinogen III. Uroporphyrinogen III <=> Coproporphyrinogen III + 4 CO2 (R03197, EC 4.1.1.37). Catalysed by uroporphyrinogen decarboxylase: hemE (BCAH820_1152).
8. Coproporphyrinogen III <=> Protoporphyrinogen IX. Coproporphyrinogen III + 2 S-Adenosyl-L-methionine <=> Protoporphyrinogen IX + 2 CO2 + 2 L-Methionine + 2 5'-Deoxyadenosine (R06895, EC 1.3.98.3). Catalysed by oxygen-independent coproporphyrinogen III oxidase: BCAH820_0964, hemN (BCAH820_4339).
9. Protoporphyrinogen IX <=> Protoporphyrin. Protoporphyrinogen IX + 3 Oxygen <=> Protoporphyrin + 3 Hydrogen peroxide (R03222, EC 1.3.3.4). Catalysed by protoporphyrinogen/coproporphyrinogen III oxidase: hemY1 (BCAH820_1154), hemY2 (BCAH820_2436).
10. Protoporphyrin <=> Heme. Protoporphyrin + Fe2+ <=> Heme + 2 H+ (R00310, EC 4.98.1.1). Catalysed by protoporphyrin/coproporphyrin ferrochelatase: hemH1 (BCAH820_1153), hemH2 (BCAH820_1235).

Ornithine-ammonia cycle (module M00978, partly present):
1. Ammonia <=> L-Glutamine. ATP + L-Glutamate + Ammonia <=> ADP + Orthophosphate + L-Glutamine (R00253, EC 6.3.1.2). Catalysed by glutamine synthetase: glnA (BCAH820_3713).
2. L-Glutamine <=> Carbamoyl phosphate. 2 ATP + L-Glutamine + HCO3- + H2O <=> 2 ADP + Orthophosphate + L-Glutamate + Carbamoyl phosphate (R00575, EC 6.3.5.5). Catalysed by carbamoyl-phosphate synthase large subunit: carB (BCAH820_3900); carbamoyl-phosphate synthase small subunit: BCAH820_3901.
3. Carbamoyl phosphate <=> L-Citrulline. Carbamoyl phosphate + L-Ornithine <=> Orthophosphate + L-Citrulline (R01398, EC 2.1.3.3). Catalysed by ornithine carbamoyltransferase: argF1 (BCAH820_0408), argF2 (BCAH820_4152).
4. L-Citrulline <=> N-(L-Arginino)succinate. ATP + L-Citrulline + L-Aspartate <=> AMP + Diphosphate + N-(L-Arginino)succinate (R01954, EC 6.3.4.5). Catalysed by argininosuccinate synthase: argG (BCAH820_4748).
5. N-(L-Arginino)succinate <=> L-Arginine. N-(L-Arginino)succinate <=> Fumarate + L-Arginine (R01086, EC 4.3.2.1). Catalysed by argininosuccinate lyase: argH1 (BCAH820_3557), argH2 (BCAH820_4747).
6. L-Arginine <=> CO2 + Ammonia. Reaction R13308. No gene is listed for this step.

Trehalose biosynthesis, D-glucose-1P => trehalose (module M00565, partly present):
1. D-Glucose 1-phosphate <=> ADP-glucose. ATP + D-Glucose 1-phosphate <=> Diphosphate + ADP-glucose (R00948, EC 2.7.7.27). Catalysed by glucose-1-phosphate adenylyltransferase: glgD (BCAH820_4978), glgC (BCAH820_4979).
2. ADP-glucose <=> Amylose. ADP-glucose + Amylose <=> ADP + Amylose (R02421, EC 2.4.1.21). Catalysed by starch synthase: glgA (BCAH820_4977).
3. Amylose <=> Starch (R02110, EC 2.4.1.18). Catalysed by 1,4-alpha-glucan branching enzyme: glgB (BCAH820_4980).
4. Starch <=> Maltodextrin. Reaction R11261. No gene is listed for this step.
5. Maltodextrin <=> 1-alpha-D-[(1->4)-alpha-D-Glucosyl](n-1)-alpha-D-glucopyranoside. Reaction R01824. No gene is listed for this step.
6. 1-alpha-D-[(1->4)-alpha-D-Glucosyl](n-1)-alpha-D-glucopyranoside <=> alpha,alpha-Trehalose. Reaction R11256. No gene is listed for this step.

Further reactions:
- 3-Oxo-OPC8-CoA <=> OPC6-CoA. OPC6-CoA + Acetyl-CoA <=> CoA + 3-Oxo-OPC8-CoA (R07891, EC 2.3.1.16). Catalysed by acetyl-CoA acyltransferase: BCAH820_5117.
- 3-Oxo-OPC6-CoA <=> OPC4-CoA. OPC4-CoA + Acetyl-CoA <=> CoA + 3-Oxo-OPC6-CoA (R07895, EC 2.3.1.16). Catalysed by acetyl-CoA acyltransferase: BCAH820_5117.
- 3-Oxo-OPC4-CoA <=> (+)-7-Isojasmonic acid CoA. (+)-7-Isojasmonic acid CoA + Acetyl-CoA <=> CoA + 3-Oxo-OPC4-CoA (R07899, EC 2.3.1.16). Catalysed by acetyl-CoA acyltransferase: BCAH820_5117.
- Acetyl-CoA <=> Acetoacetyl-CoA. 2 Acetyl-CoA <=> CoA + Acetoacetyl-CoA (R00238, EC 2.3.1.16, 2.3.1.9). Catalysed by acetyl-CoA C-acetyltransferase: BCAH820_3638, BCAH820_4043, BCAH820_5437; acetyl-CoA acyltransferase: BCAH820_5117.
- 2-Phosphoglycolate <=> Glycolate. 2-Phosphoglycolate + H2O <=> Glycolate + Orthophosphate (R01334, EC 3.1.3.18). Catalysed by phosphoglycolate phosphatase: BCAH820_0356, BCAH820_2248, BCAH820_2259.
- Glycolate + Oxygen <=> Glyoxylate + Hydrogen peroxide (R00475, EC 1.1.3.15). Catalysed by glycolate dehydrogenase FAD-linked subunit: glcD (BCAH820_1386); glycolate dehydrogenase iron-sulfur subunit: BCAH820_1385.
- Hydrogen peroxide <=> Oxygen. 2 Hydrogen peroxide <=> Oxygen + 2 H2O (R00009, EC 1.11.1.6). Catalysed by catalase: BCAH820_0939, katB (BCAH820_1236), BCAH820_3024, BCAH820_3172.
- Glycine <=> L-Serine. 5,10-Methylenetetrahydrofolate + Glycine + H2O <=> Tetrahydrofolate + L-Serine (R00945, EC 2.1.2.1). Catalysed by glycine hydroxymethyltransferase: glyA (BCAH820_5407).
- Hydroxypyruvate <=> D-Glycerate. D-Glycerate + NAD+ <=> Hydroxypyruvate + NADH + H+ (R01388, EC 1.1.1.81). Catalysed by glyoxylate/hydroxypyruvate/2-ketogluconate reductase: BCAH820_5014.
- Hydroxypyruvate <=> D-Glycerate. D-Glycerate + NADP+ <=> Hydroxypyruvate + NADPH + H+ (R01392, EC 1.1.1.79, 1.1.1.81). Catalysed by glyoxylate/hydroxypyruvate/2-ketogluconate reductase: BCAH820_5014.
- Glycine <=> Ammonia. Glycine + Tetrahydrofolate + NAD+ <=> 5,10-Methylenetetrahydrofolate + Ammonia + CO2 + NADH + H+ (R01221, EC 1.4.1.27). Catalysed by glycine cleavage system P protein (glycine dehydrogenase) subunit 1: yqhJ (BCAH820_4246); glycine cleavage system P protein (glycine dehydrogenase) subunit 2: yqhK (BCAH820_4245); dihydrolipoyl dehydrogenase: acoL (BCAH820_2776), pdhD (BCAH820_3984), bfmbC (BCAH820_4183); glycine cleavage system T protein (aminomethyltransferase): gcvT (BCAH820_4247); glycine cleavage system H protein: gcvH (BCAH820_5097).
- 2-Methoxy-6-all-trans-polyprenyl-1,4-benzoquinol <=> 5-Methoxy-2-methyl-3-(all-trans-polyprenyl)benzene-1,4-diol. S-Adenosyl-L-methionine + 2-Methoxy-6-all-trans-polyprenyl-1,4-benzoquinol <=> S-Adenosyl-L-homocysteine + 5-Methoxy-2-methyl-3-(all-trans-polyprenyl)benzene-1,4-diol (R09737, EC 2.1.1.201). Catalysed by demethylmenaquinone methyltransferase / 2-methoxy-6-polyprenyl-1,4-benzoquinol methylase: menG.
- D-Mannose 6-phosphate <=> D-Mannose 1-phosphate (R01818, EC 5.4.2.8). Catalysed by mannose-1-phosphate guanylyltransferase / phosphomannomutase: BCAH820_4287.
- D-Mannose 1-phosphate <=> GDP-mannose. GTP + D-Mannose 1-phosphate <=> Diphosphate + GDP-mannose (R00885, EC 2.7.7.13). Catalysed by mannose-1-phosphate guanylyltransferase / phosphomannomutase: BCAH820_4287.
- L-Galactose <=> L-Galactono-1,4-lactone. L-Galactose + NAD+ <=> L-Galactono-1,4-lactone + NADH + H+ (R07675, EC 1.1.1.122). Catalysed by D-threo-aldose 1-dehydrogenase: BCAH820_3429.
- Anthraniloyl-CoA <=> 2-Methylquinolin-4-ol. Anthraniloyl-CoA + 2 Malonyl-CoA <=> 2-Methylquinolin-4-ol + 3 CO2 + 3 CoA (R12049, EC 2.3.1.-). Catalysed by acyl carrier protein: acpP (BCAH820_3864).
- Indoleglycerol phosphate <=> Indole. Indoleglycerol phosphate <=> Indole + D-Glyceraldehyde 3-phosphate (R02340, EC 4.2.1.20). Catalysed by tryptophan synthase alpha chain: trpA; tryptophan synthase beta chain: trpB.
- L-Methionine <=> S-Adenosyl-L-methionine. Orthophosphate + Diphosphate + S-Adenosyl-L-methionine <=> ATP + L-Methionine + H2O (R00177, EC 2.5.1.6). Catalysed by S-adenosylmethionine synthetase: metK (BCAH820_4886).
- L-4-Hydroxyphenylglycine + L-Arginine + L-Serine <=> Nocardicin G. 5 ATP + 3 L-4-Hydroxyphenylglycine + L-Arginine + L-Serine + H2O <=> 5 AMP + 5 Diphosphate + Nocardicin G + L-4-Hydroxyphenylglycyl-L-arginine (R10880). Catalysed by MbtH protein: BCAH820_2391.
- Chorismate <=> Prephenate (R01715, EC 5.4.99.5). Catalysed by 3-deoxy-7-phosphoheptulonate synthase / chorismate mutase: BCAH820_2957.
- Prephenate <=> Phenylpyruvate. Prephenate <=> Phenylpyruvate + H2O + CO2 (R01373, EC 4.2.1.51). Catalysed by prephenate dehydratase: pheA (BCAH820_4514).
- Phenylpyruvate <=> L-Phenylalanine. L-Phenylalanine + 2-Oxoglutarate <=> Phenylpyruvate + L-Glutamate (R00694, EC 2.6.1.1, 2.6.1.9). Catalysed by aspartate aminotransferase: aspB (BCAH820_1639); histidinol-phosphate aminotransferase: hisC1, hisC2.
- Fe-coproporphyrin III <=> Heme. Fe-coproporphyrin III + 2 S-Adenosyl-L-methionine <=> Heme + 2 CO2 + 2 5'-Deoxyadenosine + 2 L-Methionine (R12002, EC 1.3.98.6). Catalysed by AdoMet-dependent heme synthase: BCAH820_1910.
- Fe-coproporphyrin III <=> Heme. Fe-coproporphyrin III + 2 Hydrogen peroxide <=> Heme + 2 CO2 + 4 H2O (R11522, EC 1.3.98.5). Catalysed by hydrogen peroxide-dependent heme synthase: BCAH820_5483.
- L-Arogenate <=> L-Phenylalanine. L-Arogenate <=> L-Phenylalanine + H2O + CO2 (R00691, EC 4.2.1.51). Catalysed by prephenate dehydratase: pheA.
- trans,trans-Farnesyl diphosphate <=> di-trans,poly-cis-Undecaprenyl diphosphate. trans,trans-Farnesyl diphosphate + 8 Isopentenyl diphosphate <=> di-trans,poly-cis-Undecaprenyl diphosphate + 8 Diphosphate (R06447, EC 2.5.1.31). Catalysed by undecaprenyl diphosphate synthase: uppS (BCAH820_3835).
- trans,trans-Farnesyl diphosphate <=> all-trans-Heptaprenyl diphosphate. trans,trans-Farnesyl diphosphate + 4 Isopentenyl diphosphate <=> all-trans-Heptaprenyl diphosphate + 4 Diphosphate (R09247, EC 2.5.1.30). Catalysed by heptaprenyl diphosphate synthase component 1: BCAH820_1606; heptaprenyl diphosphate synthase component 2: hepT (BCAH820_1608).
- Acyl-carrier protein + Malonyl-CoA <=> Malonyl-[acyl-carrier protein]. Malonyl-CoA + Acyl-carrier protein <=> CoA + Malonyl-[acyl-carrier protein] (R01626, EC 2.3.1.39). Catalysed by [acyl-carrier-protein] S-malonyltransferase: fabD (BCAH820_3866).
- Acetyl-CoA <=> Malonyl-CoA. ATP + Acetyl-CoA + HCO3- <=> ADP + Orthophosphate + Malonyl-CoA (R00742, EC 6.4.1.2). Catalysed by acetyl-CoA carboxylase, biotin carboxylase subunit: BCAH820_2561, accC (BCAH820_4204); acetyl-CoA carboxylase carboxyl transferase subunit alpha: accA (BCAH820_4715); acetyl-CoA carboxylase carboxyl transferase subunit beta: accD (BCAH820_4716); acetyl-CoA carboxylase biotin carboxyl carrier protein: BCAH820_2562, accB (BCAH820_4205).
- Acetaldehyde <=> Acetate. Acetaldehyde + NAD+ + H2O <=> Acetate + NADH + H+ (R00710, EC 1.2.1.3). Catalysed by aldehyde dehydrogenase (NAD+): BCAH820_1374, BCAH820_2837, dhaS (BCAH820_3562).
- Acetate <=> Acetyl-CoA. ATP + Acetate + CoA <=> AMP + Diphosphate + Acetyl-CoA (R00235, EC 6.2.1.1). Catalysed by acetyl-CoA synthetase: BCAH820_2566, BCAH820_4763, acsA (BCAH820_4780).
- Propanoyl-CoA + Acetyl-CoA <=> 2-Methylacetoacetyl-CoA. Propanoyl-CoA + Acetyl-CoA <=> CoA + 2-Methylacetoacetyl-CoA (R00927, EC 2.3.1.16). Catalysed by acetyl-CoA acyltransferase: BCAH820_5117.
- Malonyl-CoA <=> Dodecanoyl-[acyl-carrier protein]. Malonyl-CoA + Acetyl-CoA <=> Dodecanoyl-[acyl-carrier protein] (R11671). Catalysed by 3-oxoacyl-[acyl-carrier protein] reductase: BCAH820_1886, BCAH820_3213, BCAH820_3360, BCAH820_3563, BCAH820_3798, fabG (BCAH820_3865), BCAH820_4742; enoyl-[acyl-carrier protein] reductase I: fabI (BCAH820_1300); [acyl-carrier-protein] S-malonyltransferase: fabD.
- 4-Hydroxybenzoyl-CoA <=> 4-Hydroxybenzoate. 4-Hydroxybenzoyl-CoA + H2O <=> 4-Hydroxybenzoate + CoA (R01301, EC 3.1.2.23). Catalysed by 4-hydroxybenzoyl-CoA thioesterase: BCAH820_3039.
- L-Aspartate <=> Oxaloacetate. L-Aspartate + 2-Oxoglutarate <=> Oxaloacetate + L-Glutamate (R00355, EC 2.6.1.1). Catalysed by aspartate aminotransferase: aspB.
- Oxaloacetate <=> Phosphoenolpyruvate. ATP + Oxaloacetate <=> ADP + Phosphoenolpyruvate + CO2 (R00341, EC 4.1.1.49). Catalysed by phosphoenolpyruvate carboxykinase (ATP): pckA (BCAH820_4887).
- sn-Glycerol 1-phosphate <=> Heptaprenylglyceryl phosphate. sn-Glycerol 1-phosphate + all-trans-Heptaprenyl diphosphate <=> Heptaprenylglyceryl phosphate + Diphosphate (R12699, EC 2.5.1.-). Catalysed by heptaprenylglyceryl phosphate synthase: BCAH820_0335.
- Heptaprenylglycerol <=> Diacetylheptaprenylglycerol. Heptaprenylglycerol + 2 Acetyl-CoA <=> Diacetylheptaprenylglycerol + 2 CoA (R12701, EC 2.3.1.-). Catalysed by heptaprenylglycerol acetyltransferase: BCAH820_5245.
- Pyruvate <=> Phosphoenolpyruvate. ATP + Pyruvate <=> ADP + Phosphoenolpyruvate (R00200, EC 2.7.1.40). Catalysed by pyruvate kinase: pykA1 (BCAH820_3357), pyk (BCAH820_4713).
- Pyruvate <=> Acetyl-CoA. Pyruvate + CoA + NAD+ <=> Acetyl-CoA + CO2 + NADH + H+ (R00209, EC 1.2.1.104). Catalysed by pyruvate dehydrogenase E1 component subunit alpha: pdhA (BCAH820_3987); pyruvate dehydrogenase E1 component subunit beta: pdhB (BCAH820_3986); dihydrolipoyl dehydrogenase: acoL, pdhD, bfmbC; pyruvate dehydrogenase E2 component (dihydrolipoyllysine-residue acetyltransferase): acoC (BCAH820_2777), pdhC (BCAH820_3985).
- Pyruvate <=> Acetyl-CoA. 2 Reduced ferredoxin + Acetyl-CoA + CO2 + 2 H+ <=> 2 Oxidized ferredoxin + Pyruvate + CoA (R01196, EC 1.2.7.11). Catalysed by 2-oxoglutarate/2-oxoacid ferredoxin oxidoreductase subunit alpha: BCAH820_3786; 2-oxoglutarate/2-oxoacid ferredoxin oxidoreductase subunit beta: BCAH820_3785.
- Dopamine <=> 3,4-Dihydroxyphenylacetaldehyde. Dopamine + H2O + Oxygen <=> 3,4-Dihydroxyphenylacetaldehyde + Ammonia + Hydrogen peroxide (R04300, EC 1.4.3.4). Catalysed by monoamine oxidase: BCAH820_1960, BCAH820_2053.
- L-Tyrosine <=> 3-(4-Hydroxyphenyl)pyruvate. L-Tyrosine + H2O + Oxygen <=> 3-(4-Hydroxyphenyl)pyruvate + Ammonia + Hydrogen peroxide (R00729, EC 1.4.3.2). Catalysed by L-amino-acid oxidase: BCAH820_1960, BCAH820_2053.
- L-Tyrosine <=> 3,4-Dihydroxy-L-phenylalanine. L-Tyrosine + Oxygen <=> 3,4-Dihydroxy-L-phenylalanine + H2O (R00731, EC 1.14.18.1). Catalysed by tyrosinase: BCAH820_B0256.
- L-Tyrosine <=> 3-(4-Hydroxyphenyl)pyruvate. L-Tyrosine + 2-Oxoglutarate <=> 3-(4-Hydroxyphenyl)pyruvate + L-Glutamate (R00734, EC 2.6.1.1, 2.6.1.9). Catalysed by aspartate aminotransferase: aspB; histidinol-phosphate aminotransferase: hisC1, hisC2.
- Tyramine <=> Dopamine. Tyramine + Oxygen + NADH + H+ <=> Dopamine + NAD+ + H2O (R02383, EC 1.14.18.1). Catalysed by tyrosinase: BCAH820_B0256.
- Dimethylallyl diphosphate <=> tRNA containing 6-isopentenyladenosine. Dimethylallyl diphosphate + tRNA adenine <=> Diphosphate + tRNA containing 6-isopentenyladenosine (R01122, EC 2.5.1.75). Catalysed by tRNA dimethylallyltransferase: miaA (BCAH820_3723).
- Dimethylallyl diphosphate <=> 1-Hydroxy-2-methyl-2-butenyl 4-diphosphate. Dimethylallyl diphosphate + 2 Oxidized ferredoxin + H2O <=> 1-Hydroxy-2-methyl-2-butenyl 4-diphosphate + 2 Reduced ferredoxin + 2 H+ (R08210, EC 1.17.7.4). Catalysed by 4-hydroxy-3-methylbut-2-en-1-yl diphosphate reductase: lytB.
- Menaquinone <=> Menaquinol. Menaquinone + H+ + NADH <=> Menaquinol + NAD+ (R02964, EC 1.6.5.2). Catalysed by NAD(P)H dehydrogenase (quinone): BCAH820_3331, BCAH820_5061.
- Isochorismate <=> (2S,3S)-2,3-Dihydro-2,3-dihydroxybenzoate. Isochorismate + H2O <=> (2S,3S)-2,3-Dihydro-2,3-dihydroxybenzoate + Pyruvate (R03037, EC 3.3.2.1). Catalysed by bifunctional isochorismate lyase / aryl carrier protein: bacB (BCAH820_2389).
- (2S,3S)-2,3-Dihydro-2,3-dihydroxybenzoate <=> 2,3-Dihydroxybenzoate. (2S,3S)-2,3-Dihydro-2,3-dihydroxybenzoate + NAD+ <=> 2,3-Dihydroxybenzoate + NADH + H+ (R01505, EC 1.3.1.28). Catalysed by 2,3-dihydro-2,3-dihydroxybenzoate dehydrogenase: bacA (BCAH820_2386).
- 2,3-Dihydroxybenzoate <=> Enterochelin. 6 ATP + 3 2,3-Dihydroxybenzoate + 3 L-Serine <=> Enterochelin + 6 AMP + 6 Diphosphate (R07644, EC 6.3.2.14). Catalysed by bifunctional isochorismate lyase / aryl carrier protein: bacB; 2,3-dihydroxybenzoate---[aryl-carrier protein] ligase: bacE (BCAH820_2388).
- Phylloquinol <=> Phylloquinone. Phylloquinone + NADH + H+ <=> Phylloquinol + NAD+ (R03816, EC 1.6.5.2). Catalysed by NAD(P)H dehydrogenase (quinone): BCAH820_3331, BCAH820_5061.
- (S)-2-Acetolactate <=> (R)-Acetoin. (S)-2-Acetolactate <=> (R)-Acetoin + CO2 (R02948, EC 4.1.1.5). Catalysed by acetolactate decarboxylase: alsD (BCAH820_0959).
- L-Valine <=> 3-Methyl-2-oxobutanoic acid. L-Valine + H2O + NAD+ <=> 3-Methyl-2-oxobutanoic acid + Ammonia + NADH + H+ (R01434, EC 1.4.1.9). Catalysed by leucine dehydrogenase: BCAH820_4185.
- L-Isoleucine <=> (S)-3-Methyl-2-oxopentanoic acid. L-Isoleucine + NAD+ + H2O <=> (S)-3-Methyl-2-oxopentanoic acid + Ammonia + NADH + H+ (R02196, EC 1.4.1.9). Catalysed by leucine dehydrogenase: BCAH820_4185.
- 2-Oxoglutarate <=> Succinyl-CoA. 2 Reduced ferredoxin + Succinyl-CoA + CO2 + 2 H+ <=> 2 Oxidized ferredoxin + 2-Oxoglutarate + CoA (R01197, EC 1.2.7.11, 1.2.7.3). Catalysed by 2-oxoglutarate/2-oxoacid ferredoxin oxidoreductase subunit alpha: BCAH820_3786; 2-oxoglutarate/2-oxoacid ferredoxin oxidoreductase subunit beta: BCAH820_3785.
- 2-Oxoglutarate <=> Succinyl-CoA. 2-Oxoglutarate + CoA + NAD+ <=> Succinyl-CoA + CO2 + NADH + H+ (R08549, EC 1.2.1.105). Catalysed by 2-oxoglutarate dehydrogenase E1 component: odhA (BCAH820_1340); dihydrolipoyl dehydrogenase: acoL, pdhD, bfmbC; 2-oxoglutarate dehydrogenase E2 component (dihydrolipoamide succinyltransferase): odhB (BCAH820_1339).
- L-Glutamate <=> 2-Oxoglutarate. 2 L-Glutamate + NADP+ <=> L-Glutamine + 2-Oxoglutarate + NADPH + H+ (R00114, EC 1.4.1.13). Catalysed by glutamate synthase (NADPH) large chain: BCAH820_0513.
- L-Glutamate <=> L-Glutamyl 5-phosphate. ATP + L-Glutamate <=> ADP + L-Glutamyl 5-phosphate (R00239, EC 2.7.2.11). Catalysed by glutamate 5-kinase: proB (BCAH820_2989).
- L-Glutamate <=> N-Acetyl-L-glutamate. Acetyl-CoA + L-Glutamate <=> CoA + N-Acetyl-L-glutamate (R00259, EC 2.3.1.1). Catalysed by amino-acid N-acetyltransferase: BCAH820_0926; glutamate N-acetyltransferase / amino-acid N-acetyltransferase: argJ (BCAH820_4155).
- N-Acetyl-L-glutamate <=> N-Acetyl-L-glutamate 5-phosphate. ATP + N-Acetyl-L-glutamate <=> ADP + N-Acetyl-L-glutamate 5-phosphate (R02649, EC 2.7.2.8). Catalysed by acetylglutamate kinase: argB (BCAH820_4154).
- L-Glutamate + L-Aspartate 4-semialdehyde <=> 2-Oxoglutarate + L-2,4-Diaminobutanoate (R06977, EC 2.6.1.76). Catalysed by diaminobutyrate-2-oxoglutarate transaminase: BCAH820_3290.
- Uroporphyrinogen I <=> Coproporphyrinogen I. Uroporphyrinogen I <=> Coproporphyrinogen I + 4 CO2 (R04972, EC 4.1.1.37). Catalysed by uroporphyrinogen decarboxylase: hemE.
- Coproporphyrinogen III <=> Coproporphyrin III. Coproporphyrinogen III + 3 Oxygen <=> Coproporphyrin III + 3 Hydrogen peroxide (R04178, EC 1.3.3.15). Catalysed by protoporphyrinogen/coproporphyrinogen III oxidase: hemY1, hemY2.
- Heme <=> Heme O. Heme + H2O + trans,trans-Farnesyl diphosphate <=> Heme O + Diphosphate (R07411, EC 2.5.1.141). Catalysed by heme o synthase: BCAH820_3960.
- Heme O <=> Heme A. Heme O + H2O + 2 Acceptor <=> Heme A + 2 Reduced acceptor (R07412, EC 1.17.99.9). Catalysed by heme a synthase: ctaA (BCAH820_3961).
- Heme <=> 5-Oxo-delta-bilirubin. Heme + 5 Reduced acceptor + 4 Oxygen <=> 5-Oxo-delta-bilirubin + Fe2+ + Formaldehyde + 5 Acceptor + 4 H2O (R10468, EC 1.14.99.48). Catalysed by heme oxygenase (staphylobilin-producing): BCAH820_2983, isdG (BCAH820_4656).
- 3-Phospho-D-glycerate <=> 3-Phospho-D-glyceroyl phosphate. ATP + 3-Phospho-D-glycerate <=> ADP + 3-Phospho-D-glyceroyl phosphate (R01512, EC 2.7.2.3). Catalysed by phosphoglycerate kinase: pgk (BCAH820_5223).
- 3-Phospho-D-glycerate <=> 3-Phosphonooxypyruvate. 3-Phospho-D-glycerate + NAD+ <=> 3-Phosphonooxypyruvate + NADH + H+ (R01513, EC 1.1.1.95). Catalysed by D-3-phosphoglycerate dehydrogenase / 2-oxoglutarate reductase: BCAH820_3298.
- L-Serine <=> Pyruvate. L-Serine <=> Pyruvate + Ammonia (R00220, EC 4.3.1.17, 4.3.1.19). Catalysed by L-serine dehydratase: sdaAA1 (BCAH820_3287), sdaAB1 (BCAH820_3288), sdaAA2 (BCAH820_4161), sdaAB2 (BCAH820_4162); threonine dehydratase: ilvA (BCAH820_1892), tdcB (BCAH820_2486).
- O-Phospho-L-serine <=> 3-Phosphonooxypyruvate. O-Phospho-L-serine + 2-Oxoglutarate <=> 3-Phosphonooxypyruvate + L-Glutamate (R04173, EC 2.6.1.52). Catalysed by phosphoserine aminotransferase: serC (BCAH820_3299).
- L-Cystathionine <=> L-Cysteine. L-Cystathionine + H2O <=> L-Cysteine + Ammonia + 2-Oxobutanoate (R01001, EC 4.4.1.1). Catalysed by cystathionine gamma-lyase / homocysteine desulfhydrase: BCAH820_4452.
- L-Cystathionine <=> L-Homocysteine. L-Cystathionine + H2O <=> L-Homocysteine + Ammonia + Pyruvate (R01286, EC 4.4.1.13). Catalysed by cysteine-S-conjugate beta-lyase: BCAH820_4277; cysteine-S-conjugate beta-lyase: BCAH820_5017.
- L-Homocysteine <=> L-Methionine. 5-Methyltetrahydrofolate + L-Homocysteine <=> Tetrahydrofolate + L-Methionine (R00946, EC 2.1.1.13). Catalysed by 5-methyltetrahydrofolate--homocysteine methyltransferase: metH (BCAH820_4274); methionine synthase / methylenetetrahydrofolate reductase (NADH): BCAH820_4275.
- 2-(2'-Methylthio)ethylmalic acid <=> 3-(2'-Methylthio)ethylmalic acid (R08620, EC 4.2.1.170). Catalysed by 3-isopropylmalate/(R)-2-methylmalate dehydratase large subunit: leuC.
- 2-Oxo-5-methylthiopentanoic acid <=> Homomethionine. 2-Oxo-5-methylthiopentanoic acid + L-Amino acid <=> Homomethionine + 2-Oxo acid (R08622, EC 2.6.1.-). Catalysed by branched-chain amino acid aminotransferase: ilvE1, ilvE2.
- L-Homocysteine <=> L-Methionine. 5-Methyltetrahydropteroyltri-L-glutamate + L-Homocysteine <=> Tetrahydropteroyltri-L-glutamate + L-Methionine (R04405, EC 2.1.1.14). Catalysed by 5-methyltetrahydropteroyltriglutamate--homocysteine methyltransferase: metE (BCAH820_4021).
- D-Glycerate <=> 2-Phospho-D-glycerate. D-Glycerate + ATP <=> 2-Phospho-D-glycerate + ADP (R08572, EC 2.7.1.165). Catalysed by glycerate 2-kinase: BCAH820_0176, BCAH820_2238.
- 2-Phospho-D-glycerate <=> Phosphoenolpyruvate. 2-Phospho-D-glycerate <=> Phosphoenolpyruvate + H2O (R00658, EC 4.2.1.11). Catalysed by enolase 1/2/3: eno (BCAH820_5220).
- 2-Phospho-D-glycerate <=> 3-Phospho-D-glycerate (R01518, EC 5.4.2.11, 5.4.2.12). Catalysed by 2,3-bisphosphoglycerate-dependent phosphoglycerate mutase: BCAH820_1795, BCAH820_2107, gpm (BCAH820_2509), BCAH820_3758, BCAH820_5074; 2,3-bisphosphoglycerate-independent phosphoglycerate mutase: gpmI (BCAH820_5221).
- Ammonia <=> Carbamoyl phosphate. ATP + Ammonia + HCO3- <=> ADP + Carbamoyl phosphate + H2O (R00150, EC 2.7.2.2). Catalysed by carbamate kinase: arcC (BCAH820_0410).
- Ammonia <=> L-Glutamine. L-Glutamine + H2O <=> L-Glutamate + Ammonia (R00256, EC 3.5.1.2, 6.3.5.5). Catalysed by glutaminase: glsA1 (BCAH820_0480), glsA2 (BCAH820_3164); carbamoyl-phosphate synthase large subunit: carB; carbamoyl-phosphate synthase small subunit: BCAH820_3901; phosphoribosylformylglycinamidine synthase subunit PurQ / glutaminase: purQ (BCAH820_0325).
- L-Proline <=> (S)-1-Pyrroline-5-carboxylate. L-Proline + NAD+ <=> (S)-1-Pyrroline-5-carboxylate + NADH + H+ (R01248, EC 1.5.1.2). Catalysed by pyrroline-5-carboxylate reductase: BCAH820_0217, proC1 (BCAH820_2991), proC2 (BCAH820_3154), proC3 (BCAH820_4160).
- L-Proline <=> (S)-1-Pyrroline-5-carboxylate. L-Proline + NADP+ <=> (S)-1-Pyrroline-5-carboxylate + NADPH + H+ (R01251, EC 1.5.1.2). Catalysed by pyrroline-5-carboxylate reductase: BCAH820_0217, proC1, proC2, proC3.
- L-Proline <=> (S)-1-Pyrroline-5-carboxylate. L-Proline + Quinone <=> (S)-1-Pyrroline-5-carboxylate + Hydroquinone (R01253, EC 1.5.5.2). Catalysed by proline dehydrogenase: BCAH820_5121.
- ATP + Glycerol <=> ADP + sn-Glycerol 3-phosphate (R00847, EC 2.7.1.30). Catalysed by glycerol kinase: glpK (BCAH820_1106).
- ATP + Glycerone <=> ADP + Glycerone phosphate (R01011, EC 2.7.1.29). Catalysed by triose/dihydroxyacetone kinase / FAD-AMP lyase (cyclizing): BCAH820_1047, BCAH820_1049.
- Links D-Glyceraldehyde and D-Glycerate. D-Glyceraldehyde + NAD+ + H2O <=> D-Glycerate + NADH + H+ (R01752, EC 1.2.1.3). Catalysed by aldehyde dehydrogenase (NAD+): BCAH820_1374, BCAH820_2837, dhaS.
- Links Triacylglycerol and 1,2-Diacyl-sn-glycerol. Triacylglycerol + H2O <=> 1,2-Diacyl-sn-glycerol + Fatty acid (R02250, EC 3.1.1.3). Catalysed by triacylglycerol lipase: BCAH820_2624, BCAH820_4974.
- CDP-diacylglycerol <=> Phosphatidylserine. CDP-diacylglycerol + L-Serine <=> CMP + Phosphatidylserine (R01800, EC 2.7.8.8). Catalysed by CDP-diacylglycerol---serine O-phosphatidyltransferase: pssA (BCAH820_1041), BCAH820_1507.
